Pathway: ABC transporters - Rhodoferax sp. AJA081-3
KEGG pathway rhoa02010
Organism: Rhodoferax sp. AJA081-3 (Prokaryotes > Bacteria > Betaproteobacteria > Rhodoferax)
Derived from the reference map by orthology, which does not show that the pathway is active here.
Class: Environmental Information Processing > Membrane transport

The ATP-binding cassette (ABC) transporters form one of the largest known protein families, and are widespread in bacteria, archaea, and eukaryotes. They couple ATP hydrolysis to active transport of a wide variety of substrates such as ions, sugars, lipids, sterols, peptides, proteins, and drugs. The structure of a prokaryotic ABC transporter usually consists of three components; typically two integral membrane proteins each having six transmembrane segments, two peripheral proteins that bind and hydrolyze ATP, and a periplasmic (or lipoprotein) substrate-binding protein. Many of the genes for the three components form operons as in fact observed in many bacterial and archaeal genomes. On the other hand, in a typical eukaryotic ABC transporter, the membrane spanning protein and the ATP-binding protein are fused, forming a multi-domain protein with the membrane-spanning domain (MSD) and the nucleotide-binding domain (NBD).

Interactions and regulation (reference wiring, genes placed by orthology):
* Key: -> activation, -| inhibition, => induced expression, =| repressed expression, --- binding, -+- dissociation, ..> indirect effect, -/- lost interaction, ... state change.
* Sulfate/Thiosulfate is linked to the complex of HZ993_13680 [cysA] + cysW + cysT + HZ993_13695 [cysP] (relation type not given)
* Orthophosphate is linked to the complex of pstB + pstA + pstC + pstS (relation type not given)
* Nitrate/Nitrite/Cyanate is linked to the complex of HZ993_24135 [nrtC] + ntrB + HZ993_24145 [nrtA] (relation type not given)
* Orthophosphoric monoester is linked to the complex of phnC/HZ993_06075 [phnC] + phnE/HZ993_06070 [phnE] + phnD/HZ993_06080 [phnD] (relation type not given)
* Lipopolysaccharide is linked to the complex of HZ993_12250 [wzt] + HZ993_12255 [wzm] (relation type not given)
* Alkanesulfonate is linked to the complex of HZ993_23980 [ssuB] + HZ993_23985 [ssuC] + HZ993_23975 [ssuA] (relation type not given)
* L-Glutamate/L-Aspartate is linked to the complex of HZ993_22995 [gltL] + HZ993_23005 [gltJ] + HZ993_23000 [gltK] + HZ993_00975 [gltI]/HZ993_17845 [gltI]/HZ993_23010 [gltI] (relation type not given)
* Sodium cation is linked to the complex of HZ993_05860 [natA] + HZ993_05855 [natB] (relation type not given)
* Thiamine is linked to the complex of HZ993_00215 [thiP] + HZ993_00210 [thiB] (relation type not given)
* Fe3+ is linked to the complex of HZ993_00220 [afuC]/HZ993_19425 [afuC] + HZ993_19430 [afuB] + HZ993_05655 [afuA] (relation type not given)
* Molybdate is linked to the complex of modC + modB + modA/HZ993_17910 [modA]/HZ993_24175 [modA] (relation type not given)
* L-Amino acid is linked to the complex of HZ993_22970 [aapP] + HZ993_22975 [aapM] + HZ993_22980 [aapQ] + HZ993_22985 [aapJ] (relation type not given)
* Lipoprotein is linked to the complex of lolD + HZ993_23140 [lolC_E_F] (relation type not given)
* L-Arginine/L-Ornithine is linked to the complex of HZ993_01660 [aotP]/HZ993_16665 [aotP] + HZ993_01675 [aotQ]/HZ993_16650 [aotQ] + HZ993_01670 [aotM]/HZ993_16655 [aotM] + HZ993_01680 [aotJ] (relation type not given)
* Lipopolysaccharide is linked to lptB (relation type not given)
* Heme is linked to the complex of ccmA + ccmB + ccsA (relation type not given)
* Maltose/Maltodextrin is linked to the complex of ugpC/HZ993_23510 [msmX] + malG + malF + malE (relation type not given)
* Betaine/Choline/L-Proline is linked to HZ993_23625 [opuC] (relation type not given)
* Galactose oligosaccharide/Cyclomaltodextrin/Maltodextrin is linked to ugpC/HZ993_23510 [msmX] (relation type not given)
* L-Valine/L-Leucine/L-Isoleucine is linked to the complex of HZ993_01825 [livF] group (HZ993_01825 [livF], HZ993_02535 [livF], HZ993_05330 [livF], HZ993_12305 [livF], HZ993_17535 [livF], HZ993_17720 [livF], HZ993_18750 [livF], HZ993_20465 [livF], HZ993_22755 [livF]) + HZ993_17715 [livG] group (HZ993_17715 [livG], HZ993_01820 [livG], HZ993_02540 [livG], HZ993_05335 [livG], HZ993_12325 [livG], HZ993_17530 [livG], HZ993_20460 [livG], HZ993_22750 [livG]) + HZ993_01815 [livM] group (HZ993_01815 [livM], HZ993_02520 [livM], HZ993_05320 [livM], HZ993_12315 [livM], HZ993_17525 [livM], HZ993_18760 [livM], HZ993_20455 [livM], HZ993_22745 [livM]) + HZ993_01810 [livH] group (HZ993_01810 [livH], HZ993_02525 [livH], HZ993_05325 [livH], HZ993_12320 [livH], HZ993_17520 [livH], HZ993_17710 [livH], HZ993_18765 [livH], HZ993_20450 [livH], HZ993_22740 [livH]) + HZ993_00015 [livK] group (HZ993_00015 [livK], HZ993_01805 [livK], HZ993_02530 [livK], HZ993_05345 [livK], HZ993_12310 [livK], HZ993_15060 [livK], HZ993_17515 [livK], HZ993_17620 [livK], HZ993_17705 [livK], HZ993_18735 [livK], HZ993_18740 [livK], HZ993_20445 [livK], HZ993_23855 [livK]) (relation type not given)
* Melibiose/Raffinose/Isomaltotriose is linked to HZ993_23510 [msmX] (relation type not given)
* Mannitol/D-Sorbitol is linked to ugpC/HZ993_23510 [msmX] (relation type not given)
* Urea is linked to the complex of urtE + urtD + urtC + urtB + urtA (relation type not given)
* Sucrose/Maltose/alpha,alpha-Trehalose is linked to HZ993_23510 [msmX] (relation type not given)
* Pectate/D-Galacturonate is linked to the complex of ugpC + HZ993_13340 [togN] + HZ993_13345 [togM] + HZ993_13330 [togB] (relation type not given)
* Oligopeptide is linked to the complex of HZ993_13550 [oppF] + HZ993_13555 [oppD] + HZ993_13560 [oppC] + oppB + HZ993_13570 [oppA] (relation type not given)
* Dipeptide/Heme/5-Aminolevulinate is linked to the complex of HZ993_02740 [dppF] + HZ993_02735 [dppD] + HZ993_02730 [dppC] + HZ993_02725 [dppB] + HZ993_02745 [dppA] (relation type not given)
* alpha,alpha-Trehalose/Maltose is linked to ugpC (relation type not given)
* Cellobiose is linked to the complex of HZ993_23510 [msmX] + HZ993_23610 [cebG] + HZ993_23615 [cebF] (relation type not given)
* alpha-1,5-L-Arabinobiose/alpha-1,5-L-Arabinotriose/alpha-1,5-L-Arabinotetraose is linked to HZ993_23510 [msmX] (relation type not given)
* Chitobiose is linked to HZ993_23510 [msmX] (relation type not given)
* Phospholipid is linked to the complex of HZ993_13395 [mlaF] group (HZ993_13395 [mlaF], HZ993_17985 [mlaF], HZ993_18125 [mlaF], HZ993_20835 [mlaF]) + mlaE group (mlaE, HZ993_01330 [mlaE], HZ993_13400 [mlaE], HZ993_17990 [mlaE]) + HZ993_20855 [mlaC] + mlaD group (mlaD, HZ993_01325 [mlaD], HZ993_13390 [mlaD], HZ993_17980 [mlaD]) + HZ993_20860 [mlaB] (relation type not given)
* Coelichelin/Fe-enterobactin is linked to HZ993_04270 [fepC] (relation type not given)
* D-Glucose/D-Mannose is linked to the complex of HZ993_23510 [msmX] + HZ993_23515 [gtsC] + HZ993_23520 [gtsB] + HZ993_23505 [gtsA]/HZ993_23530 [gtsA] (relation type not given)
* Adenosine/Inosine/Uridine is linked to the complex of HZ993_02600 [bmpA]/HZ993_08625 [bmpA] + HZ993_02585 [nupC]/HZ993_08630 [nupC] + HZ993_02595 [nupA]/HZ993_08640 [nupA] + HZ993_02590 [nupB]/HZ993_08635 [nupB] (relation type not given)
* sn-Glycerol 3-phosphate is linked to the complex of HZ993_21200 [ugpC] + ugpE + ugpA + ugpB (relation type not given)
* Glycerol is linked to the complex of HZ993_01535 [glpS] + HZ993_01550 [glpQ] + HZ993_01545 [glpP] + HZ993_01560 [glpV]/HZ993_22070 [glpV] + HZ993_01540 [glpT] (relation type not given)

Genes:
* HZ993_13695: sulfate ABC transporter substrate-binding protein [K02048]
* HZ993_13820: sulfate ABC transporter substrate-binding protein [K23163]
* HZ993_20400: sulfate ABC transporter substrate-binding protein [K23163]
* cysT (HZ993_13690): sulfate ABC transporter permease subunit CysT [K02046]
* cysW (HZ993_13685): sulfate ABC transporter permease subunit CysW [K02047]
* HZ993_13680: sulfate ABC transporter ATP-binding protein [K02045; EC 7.3.2.3]
* HZ993_24145: ABC transporter substrate-binding protein [K15576]
* ntrB (HZ993_24140): nitrate ABC transporter permease [K15577]
* HZ993_24135: ABC transporter ATP-binding protein [K15578; EC 7.3.2.4]
* HZ993_23975: ABC transporter substrate-binding protein [K15553]
* HZ993_23985: ABC transporter permease [K15554]
* HZ993_23980: ABC transporter ATP-binding protein [K15555; EC 7.6.2.14]
* modA (HZ993_08710): molybdate ABC transporter substrate-binding protein [K02020]
* HZ993_17910: substrate-binding domain-containing protein [K02020]
* HZ993_24175: substrate-binding domain-containing protein [K02020]
* modB (HZ993_08715): molybdate ABC transporter permease subunit [K02018]
* modC (HZ993_08720): molybdenum ABC transporter ATP-binding protein [K02017; EC 7.3.2.5]
* HZ993_05655: extracellular solute-binding protein [K02012]
* HZ993_19430: iron ABC transporter permease [K02011]
* HZ993_00220: ABC transporter ATP-binding protein [K02010; EC 7.2.2.7]
* HZ993_19425: ABC transporter ATP-binding protein [K02010; EC 7.2.2.7]
* HZ993_00210: thiamine ABC transporter substrate-binding protein [K02064]
* HZ993_00215: iron ABC transporter permease [K02063]
* HZ993_23625: ABC transporter permease subunit [K05845]
* malE (HZ993_06370): maltose/maltodextrin ABC transporter substrate-binding protein MalE [K10108]
* malF (HZ993_06365): maltose ABC transporter permease MalF [K10109]
* malG (HZ993_06360): maltose ABC transporter permease MalG [K10110]
* ugpC (HZ993_06375): sn-glycerol-3-phosphate ABC transporter ATP-binding protein UgpC [K10111; EC 7.5.2.-]
* ugpC (HZ993_23600): sn-glycerol-3-phosphate ABC transporter ATP-binding protein UgpC [K10111; EC 7.5.2.-]
* HZ993_23510: ABC transporter ATP-binding protein [K10112; EC 7.5.2.-]
* HZ993_13330: carbohydrate ABC transporter substrate-binding protein [K10192]
* HZ993_13345: sugar ABC transporter permease [K10193]
* HZ993_13340: carbohydrate ABC transporter permease [K10194]
* ugpC (HZ993_13335): sn-glycerol-3-phosphate ABC transporter ATP-binding protein UgpC [K10195]
* HZ993_23615: sugar ABC transporter permease [K10241]
* HZ993_23610: carbohydrate ABC transporter permease [K10242]
* HZ993_20855: ABC transporter substrate-binding protein [K07323]
* HZ993_01325: mammalian cell entry protein [K02067]
* HZ993_13390: MCE family protein [K02067]
* HZ993_17980: MCE family protein [K02067]
* mlaD (HZ993_20845): outer membrane lipid asymmetry maintenance protein MlaD [K02067]
* HZ993_01330: ABC transporter permease [K02066]
* HZ993_13400: ABC transporter permease [K02066]
* HZ993_17990: MlaE family lipid ABC transporter permease subunit [K02066]
* mlaE (HZ993_20840): lipid asymmetry maintenance ABC transporter permease subunit MlaE [K02066]
* HZ993_20860: STAS domain-containing protein [K07122]
* HZ993_13395: ATP-binding cassette domain-containing protein [K02065]
* HZ993_17985: ATP-binding cassette domain-containing protein [K02065]
* HZ993_18125: ABC transporter ATP-binding protein [K02065]
* HZ993_20835: ABC transporter ATP-binding protein [K02065]
* HZ993_02600: BMP family ABC transporter substrate-binding protein [K07335]
* HZ993_08625: BMP family ABC transporter substrate-binding protein [K07335]
* HZ993_02590: ABC transporter permease [K23535]
* HZ993_08635: ABC transporter permease [K23535]
* HZ993_02585: ABC transporter permease [K23536]
* HZ993_08630: ABC transporter permease [K23536]
* HZ993_02595: ABC transporter ATP-binding protein [K23537]
* HZ993_08640: ABC transporter ATP-binding protein [K23537]
* HZ993_23505: carbohydrate ABC transporter substrate-binding protein [K17315]
* HZ993_23530: carbohydrate ABC transporter substrate-binding protein [K17315]
* HZ993_23520: sugar ABC transporter permease [K17316]
* HZ993_23515: carbohydrate ABC transporter permease [K17317]
* HZ993_01560: carbohydrate ABC transporter substrate-binding protein [K17321]
* HZ993_22070: carbohydrate ABC transporter substrate-binding protein [K17321]
* HZ993_01545: sugar ABC transporter permease [K17322]
* HZ993_01550: carbohydrate ABC transporter permease [K17323]
* HZ993_01535: ABC transporter ATP-binding protein [K17324]
* HZ993_01540: ABC transporter ATP-binding protein [K17325]
* ugpB (HZ993_21215): sn-glycerol-3-phosphate ABC transporter substrate-binding protein UgpB [K05813]
* ugpA (HZ993_21210): sn-glycerol-3-phosphate ABC transporter permease UgpA [K05814]
* ugpE (HZ993_21205): sn-glycerol-3-phosphate ABC transporter permease UgpE [K05815]
* HZ993_21200: sn-glycerol-3-phosphate import ATP-binding protein UgpC [K05816; EC 7.6.2.10]
* pstS (HZ993_01350): phosphate ABC transporter substrate-binding protein PstS [K02040]
* pstS (HZ993_20410): phosphate ABC transporter substrate-binding protein PstS [K02040]
* pstC (HZ993_01355): phosphate ABC transporter permease subunit PstC [K02037]
* pstA (HZ993_01360): phosphate ABC transporter permease PstA [K02038]
* pstB (HZ993_01365): phosphate ABC transporter ATP-binding protein PstB [K02036; EC 7.3.2.1]
* HZ993_06080: putative selenate ABC transporter substrate-binding protein [K02044]
* phnD (HZ993_17085): phosphonate ABC transporter substrate-binding protein [K02044]
* phnD (HZ993_17090): phosphonate ABC transporter substrate-binding protein [K02044]
* phnE (HZ993_06065): phosphonate ABC transporter, permease protein PhnE [K02042]
* HZ993_06070: ABC transporter permease subunit [K02042]
* phnE (HZ993_17095): phosphonate ABC transporter, permease protein PhnE [K02042]
* HZ993_06075: ATP-binding cassette domain-containing protein [K02041; EC 7.3.2.2]
* phnC (HZ993_17080): phosphonate ABC transporter ATP-binding protein [K02041; EC 7.3.2.2]
* HZ993_00975: amino acid ABC transporter substrate-binding protein [K10001]
* HZ993_17845: amino acid ABC transporter substrate-binding protein [K10001]
* HZ993_23010: transporter substrate-binding domain-containing protein [K10001]
* HZ993_23000: amino acid ABC transporter permease [K10002]
* HZ993_23005: amino acid ABC transporter permease [K10003]
* HZ993_22995: amino acid ABC transporter ATP-binding protein [K10004; EC 7.4.2.1]
* HZ993_22985: amino acid ABC transporter substrate-binding protein [K09969]
* HZ993_22980: ABC transporter permease subunit [K09970]
* HZ993_22975: amino acid ABC transporter permease [K09971]
* HZ993_22970: amino acid ABC transporter ATP-binding protein [K09972; EC 7.4.2.1]
* HZ993_01680: transporter substrate-binding domain-containing protein [K10022]
* HZ993_01670: ABC transporter permease subunit [K10023]
* HZ993_16655: ABC transporter permease [K10023]
* HZ993_01675: ABC transporter permease [K10024]
* HZ993_16650: ABC transporter permease [K10024]
* HZ993_01660: ATP-binding cassette domain-containing protein [K10025; EC 7.4.2.1]
* HZ993_16665: ATP-binding cassette domain-containing protein [K10025; EC 7.4.2.1]
* HZ993_00015: branched-chain amino acid ABC transporter substrate-binding protein [K01999]
* HZ993_01805: branched-chain amino acid ABC transporter substrate-binding protein [K01999]
* HZ993_02530: ABC transporter substrate-binding protein [K01999]
* HZ993_05345: substrate-binding domain-containing protein [K01999]
* HZ993_12310: ABC transporter substrate-binding protein [K01999]
* HZ993_15060: ABC transporter substrate-binding protein [K01999]
* HZ993_17515: ABC transporter substrate-binding protein [K01999]
* HZ993_17620: ABC transporter substrate-binding protein [K01999]
* HZ993_17705: ABC transporter substrate-binding protein [K01999]
* HZ993_18735: ABC transporter substrate-binding protein [K01999]
* HZ993_18740: ABC transporter substrate-binding protein [K01999]
* HZ993_20445: ABC transporter substrate-binding protein [K01999]
* HZ993_23855: branched-chain amino acid ABC transporter substrate-binding protein [K01999]
* HZ993_01810: branched-chain amino acid ABC transporter permease [K01997]
* HZ993_02525: branched-chain amino acid ABC transporter permease [K01997]
* HZ993_05325: branched-chain amino acid ABC transporter permease [K01997]
* HZ993_12320: branched-chain amino acid ABC transporter permease [K01997]
* HZ993_17520: branched-chain amino acid ABC transporter permease [K01997]
* HZ993_17710: branched-chain amino acid ABC transporter permease [K01997]
* HZ993_18765: branched-chain amino acid ABC transporter permease [K01997]
* HZ993_20450: branched-chain amino acid ABC transporter permease [K01997]
* HZ993_22740: branched-chain amino acid ABC transporter permease [K01997]
* HZ993_01815: branched-chain amino acid ABC transporter permease [K01998]
* HZ993_02520: branched-chain amino acid ABC transporter permease [K01998]
* HZ993_05320: branched-chain amino acid ABC transporter permease [K01998]
* HZ993_12315: branched-chain amino acid ABC transporter permease [K01998]
* HZ993_17525: branched-chain amino acid ABC transporter permease [K01998]
* HZ993_17715: branched-chain amino acid ABC transporter ATP-binding protein/permease [K01995]
* HZ993_18760: branched-chain amino acid ABC transporter permease [K01998]
* HZ993_20455: branched-chain amino acid ABC transporter permease [K01998]
* HZ993_22745: ABC transporter ATP-binding protein [K01998]
* HZ993_01820: ABC transporter ATP-binding protein [K01995]
* HZ993_02540: ABC transporter ATP-binding protein [K01995]
* HZ993_05335: ABC transporter ATP-binding protein [K01995]
* HZ993_12325: ABC transporter ATP-binding protein [K01995]
* HZ993_17530: ABC transporter ATP-binding protein [K01995]
* HZ993_20460: ABC transporter ATP-binding protein [K01995]
* HZ993_22750: ABC transporter ATP-binding protein [K01995]
* HZ993_01825: ABC transporter ATP-binding protein [K01996]
* HZ993_02535: ABC transporter ATP-binding protein [K01996]
* HZ993_05330: ABC transporter ATP-binding protein [K01996]
* HZ993_12305: ABC transporter ATP-binding protein [K01996]
* HZ993_17535: ABC transporter ATP-binding protein [K01996]
* HZ993_17720: ABC transporter ATP-binding protein [K01996]
* HZ993_18750: ABC transporter ATP-binding protein [K01996]
* HZ993_20465: ABC transporter ATP-binding protein [K01996]
* HZ993_22755: ABC transporter ATP-binding protein [K01996]
* urtA (HZ993_08865): urea ABC transporter substrate-binding protein [K11959]
* urtB (HZ993_08860): urea ABC transporter permease subunit UrtB [K11960]
* urtC (HZ993_08855): urea ABC transporter permease subunit UrtC [K11961]
* urtD (HZ993_08850): urea ABC transporter ATP-binding protein UrtD [K11962]
* urtE (HZ993_08845): urea ABC transporter ATP-binding subunit UrtE [K11963]
* HZ993_13570: peptide ABC transporter substrate-binding protein [K15580]
* oppB (HZ993_13565): oligopeptide ABC transporter permease OppB [K15581]
* HZ993_13560: ABC transporter permease subunit [K15582]
* HZ993_13555: ATP-binding cassette domain-containing protein [K15583]
* HZ993_13550: ATP-binding cassette domain-containing protein [K10823]
* HZ993_02745: ABC transporter substrate-binding protein [K12368]
* HZ993_02725: ABC transporter permease subunit [K12369]
* HZ993_02730: ABC transporter permease subunit [K12370]
* HZ993_02735: ABC transporter ATP-binding protein [K12371]
* HZ993_02740: ABC transporter ATP-binding protein [K12372]
* HZ993_22485: ABC transporter substrate-binding protein [K13893]
* HZ993_22490: ABC transporter permease subunit [K13894]
* HZ993_22495: ABC transporter permease [K13895]
* HZ993_22500: ABC transporter ATP-binding protein [K13896]
* HZ993_04270: ABC transporter ATP-binding protein [K23188; EC 7.2.2.17, 7.2.2.-]
* HZ993_12255: ABC transporter permease [K09690]
* HZ993_12250: ABC transporter ATP-binding protein [K09691; EC 7.5.2.14]
* HZ993_05855: ABC transporter permease [K09696]
* HZ993_05860: ATP-binding cassette domain-containing protein [K09697; EC 7.2.2.4]
* HZ993_23140: lipoprotein-releasing ABC transporter permease subunit [K09808]
* lolD (HZ993_23145): lipoprotein-releasing ABC transporter ATP-binding protein LolD [K09810; EC 7.6.2.-]
* ccmD (HZ993_12860): heme exporter protein CcmD [K02196]
* ccsA (HZ993_12865): cytochrome c biogenesis protein CcsA [K02195]
* ccmB (HZ993_12870): heme exporter protein CcmB [K02194]
* ccmA (HZ993_12875): cytochrome c biogenesis heme-transporting ATPase CcmA [K02193; EC 7.6.2.5]
* lptB (HZ993_11530): LPS export ABC transporter ATP-binding protein [K06861; EC 7.5.2.5]
* msbA (HZ993_03670): lipid A export permease/ATP-binding protein MsbA [K11085; EC 7.5.2.6]
* HZ993_16810: ATP-binding cassette domain-containing protein [K18889]
* HZ993_16815: ATP-binding cassette domain-containing protein [K18890]
* HZ993_10890: peptidase domain-containing ABC transporter [K11004]
* HZ993_18795: ABC transporter ATP-binding protein/permease [K24821]
* HZ993_16510: type I secretion system permease/ATPase [K12541]
